Cardiolipin Biosynthesis CL(i-13:0/a-15:0/i-13:0/i-12:0) (SMP0055718, PW056635)

Organism: Homo sapiens
Category: Disease

Summary
Cardiolipin (CL) is an important component of the inner mitochondrial membrane where it constitutes about 20% of the total lipid composition. It is essential for the optimal function of numerous enzymes that are involved in mitochondrial energy metabolism. (Wikipedia) Cardiolipin biosynthesis occurs mainly in the mitochondria, but there also exists an alternative synthesis route for CDP-diacylglycerol that takes place in the endoplasmic reticulum. This second route may supplement this pathway. All membrane-localized enzymes are coloured dark green in the image. First, dihydroxyacetone phosphate (or glycerone phosphate) from glycolysis is used by the cytosolic enzyme glycerol-3-phosphate dehydrogenase [NAD(+)] to synthesize sn-glycerol 3-phosphate. Second, the mitochondrial outer membrane enzyme glycerol-3-phosphate acyltransferase esterifies an acyl-group to the sn-1 position of sn-glycerol 3-phosphate to form 1-acyl-sn-glycerol 3-phosphate (lysophosphatidic acid or LPA). Third, the enzyme 1-acyl-sn-glycerol-3-phosphate acyltransferase converts LPA into phosphatidic acid (PA or 1,2-diacyl-sn-glycerol 3-phosphate) by esterifying an acyl-group to the sn-2 position of the glycerol backbone. PA is then transferred to the inner mitochondrial membrane to continue cardiolipin synthesis. Fourth, magnesium-dependent phosphatidate cytidylyltransferase catalyzes the conversion of PA into CDP-diacylglycerol. Fifth, CDP-diacylglycerol--glycerol-3-phosphate 3-phosphatidyltransferase synthesizes phosphatidylglycerophosphate (PGP). Sixth, phosphatidylglycerophosphatase and protein-tyrosine phosphatase dephosphorylates PGP to form phosphatidylglycerol (PG). Last, cardiolipin synthase catalyzes the synthesis of cardiolipin by transferring a phosphatidyl group from a second CDP-diacylglycerol to PG. It requires a divalent metal cation cofactor. Newly synthesized cardiolipins undergo remodeling, a process carried out by the enzyme tafazzin. A mutated tafazzin gene disrupts this post-synthetic remodeling and causes Barth syndrome (BTHS), an X-linked human disease (PMID: 16973164). BTHS patients seem to lack acyl specificity and consequently, many potential cardiolipin species can exist (PMID: 16226238).

Reactions and transport
1. NADH + Dihydroxyacetone phosphate + Hydrogen Ion => NAD + Glycerol 3-phosphate; catalyst: Glycerol-3-phosphate dehydrogenase [NAD(+)], cytoplasmic (GPD1)
2. Isotridecanoyl-CoA + Glycerol 3-phosphate => Coenzyme A + LPA(i-13:0/0:0); catalyst: Glycerol-3-phosphate acyltransferase 1, mitochondrial (GPAM)
3. LPA(i-13:0/0:0) + Anteisopentadecanoyl-CoA => Coenzyme A + PA(i-13:0/a-15:0); catalyst: 1-acyl-sn-glycerol-3-phosphate acyltransferase epsilon (AGPAT5)
4. Cytidine triphosphate + PA(i-13:0/a-15:0) => CDP-DG(i-13:0/a-15:0) + Pyrophosphate; catalyst: Phosphatidate cytidylyltransferase 2 (CDS2); EC 2.7.7.41
5. CDP-DG(i-13:0/a-15:0) + Glycerol 3-phosphate => PGP(i-13:0/a-15:0) + Cytidine monophosphate; catalyst: CDP-diacylglycerol--glycerol-3-phosphate 3-phosphatidyltransferase, mitochondrial (PGS1); EC 2.7.8.5
6. PGP(i-13:0/a-15:0) + Water => PG(i-13:0/a-15:0) + Phosphate; catalyst: Phosphatidylglycerophosphatase and protein-tyrosine phosphatase 1 (PTPMT1)
7. CDP-DG(i-13:0/i-12:0) + PG(i-13:0/a-15:0) => Cytidine monophosphate + CL(i-13:0/a-15:0/i-13:0/i-12:0); catalyst: Cardiolipin synthase (CRLS1)

Linked pathways
Glycolysis via Dihydroxyacetone phosphate

Proteins
Phosphatidate cytidylyltransferase 2 (CDS2, O95674); Cardiolipin synthase (CRLS1, Q9UJA2); CDP-diacylglycerol--glycerol-3-phosphate 3-phosphatidyltransferase, mitochondrial (PGS1, Q32NB8); Glycerol-3-phosphate acyltransferase 1, mitochondrial (GPAM, Q9HCL2); Glycerol-3-phosphate dehydrogenase [NAD(+)], cytoplasmic (GPD1, P21695); Phosphatidylglycerophosphatase and protein-tyrosine phosphatase 1 (PTPMT1, Q8WUK0); 1-acyl-sn-glycerol-3-phosphate acyltransferase epsilon (AGPAT5, Q9NUQ2)

Metabolites
Anteisopentadecanoyl-CoA; CDP-DG(i-13:0/a-15:0); CDP-DG(i-13:0/i-12:0); CL(i-13:0/a-15:0/i-13:0/i-12:0); Coenzyme A; Cytidine monophosphate; Cytidine triphosphate; Dihydroxyacetone phosphate; Glycerol 3-phosphate; Hydrogen Ion; Isotridecanoyl-CoA; LPA(i-13:0/0:0); NAD; NADH; PA(i-13:0/a-15:0); PG(i-13:0/a-15:0); PGP(i-13:0/a-15:0); Phosphate; Pyrophosphate; Water

References
PMID 16678169, PMID 21173190, PMID 22409430, PMID 18238778, PMID 16460752, PMID 24549054, PMID 7772607, PMID 14702039, PMID 17974005